A KEGG organism pathway
Organism: Corynebacterium lehmanniae WGS1525
Projected from a reference pathway through KEGG orthologs, so not all of it need apply to this organism.
Only part of this genome's gene assignments is listed here.

Reactions
N-Acetyl-L-glutamate => N-Acetyl-L-glutamate 5-phosphate. ATP + N-Acetyl-L-glutamate <=> ADP + N-Acetyl-L-glutamate 5-phosphate (R02649, EC 2.7.2.8). Catalysed by acetylglutamate kinase: argB (ACF3NP_04435).
2-Oxoglutarate => Succinyl-CoA. 2-Oxoglutarate + CoA + NAD+ <=> Succinyl-CoA + CO2 + NADH + H+ (R08549, EC 1.2.1.105). Catalysed by dihydrolipoyl dehydrogenase: lpdA (ACF3NP_09165).
2-Oxoadipate => Glutaryl-CoA. 2-Oxoadipate + CoA + NAD+ <=> Glutaryl-CoA + CO2 + NADH + H+ (R01933, EC 1.2.1.-). Catalysed by dihydrolipoyl dehydrogenase: lpdA.
Pyruvate => Acetyl-CoA. Pyruvate + CoA + NAD+ <=> Acetyl-CoA + CO2 + NADH + H+ (R00209, EC 1.2.1.104). Catalysed by dihydrolipoyl dehydrogenase: lpdA.
3-Methyl-2-oxobutanoic acid => 2-Methylpropanoyl-CoA. 3-Methyl-2-oxobutanoic acid + CoA + NAD+ <=> 2-Methylpropanoyl-CoA + CO2 + NADH + H+ (R01210, EC 1.2.1.25). Catalysed by dihydrolipoyl dehydrogenase: lpdA.
(S)-3-Methyl-2-oxopentanoic acid => (S)-2-Methylbutanoyl-CoA. (S)-3-Methyl-2-oxopentanoic acid + CoA + NAD+ <=> (S)-2-Methylbutanoyl-CoA + CO2 + NADH + H+ (R03171, EC 1.2.1.25). Catalysed by dihydrolipoyl dehydrogenase: lpdA.
4-Methyl-2-oxopentanoate => 3-Methylbutanoyl-CoA. 4-Methyl-2-oxopentanoate + CoA + NAD+ <=> 3-Methylbutanoyl-CoA + CO2 + NADH + H+ (R01651, EC 1.2.1.25). Catalysed by dihydrolipoyl dehydrogenase: lpdA.

The pathway described above: 2-Oxocarboxylic acid metabolism - Corynebacterium lehmanniae WGS1525
KEGG pathway cleh01210
Class: Pathway map

2-Oxocarboxylic acids, also called 2-oxo acids and alpha-keto acids, are the most elementary set of metabolites that includes pyruvate (2-oxopropanoate), 2-oxobutanoate, oxaloacetate (2-oxosuccinate) and 2-oxoglutarate. This diagram illustrates the architecture of chain extension and modification reaction modules for 2-oxocarboxylic acids. The chain extension module RM001 is a tricarboxylic pathway where acetyl-CoA derived carbon is used to extend the chain length by one. The chain modification modules RM002 (including RM032) and RM033, together with a reductive amination step (RC00006 or RC00036), generate basic and branched-chain amino acids, respectively. The modification module RM030 is used in the biosynthesis of glucosinolates, a class of plant secondary metabolites, for conversion to oxime followed by addition of thio-glucose moiety. Furthermore, the chain extension from 2-oxoadipate to 2-oxosuberate is followed by coenzyme B biosynthesis in methonogenic archaea.
